A KEGG organism pathway
Organism: Cellulomonas sp. C5510 (Prokaryotes > Bacteria > Actinomycetota > Cellulomonas) (part 2 of 6)
Projected from a reference pathway through KEGG orthologs, so not all of it need apply to this organism.

[Reaction sequence 12]
4) N-Acetyl-alpha-D-glucosamine 1-phosphate <=> UDP-N-acetyl-alpha-D-glucosamine. UTP + N-Acetyl-alpha-D-glucosamine 1-phosphate <=> Diphosphate + UDP-N-acetyl-alpha-D-glucosamine (R00416, EC 2.7.7.23). Catalysed by bifunctional UDP-N-acetylglucosamine pyrophosphorylase / glucosamine-1-phosphate N-acetyltransferase: glmU.
5) UDP-N-acetyl-alpha-D-glucosamine <=> UDP-N-acetyl-3-(1-carboxyvinyl)-D-glucosamine. Phosphoenolpyruvate + UDP-N-acetyl-alpha-D-glucosamine <=> UDP-N-acetyl-3-(1-carboxyvinyl)-D-glucosamine + Orthophosphate (R00660, EC 2.5.1.7). Catalysed by UDP-N-acetylglucosamine 1-carboxyvinyltransferase: murA (K5O09_05570), K5O09_14620.
6) UDP-N-acetyl-3-(1-carboxyvinyl)-D-glucosamine <=> UDP-N-acetylmuramate. UDP-N-acetylmuramate + NAD+ <=> UDP-N-acetyl-3-(1-carboxyvinyl)-D-glucosamine + NADH + H+ (R03191, EC 1.3.1.98). Catalysed by UDP-N-acetylmuramate dehydrogenase: K5O09_02140. Alternatively: UDP-N-acetylmuramate + NADP+ <=> UDP-N-acetyl-3-(1-carboxyvinyl)-D-glucosamine + NADPH + H+ (R03192, EC 1.3.1.98). Catalysed by UDP-N-acetylmuramate dehydrogenase: K5O09_02140.

[Reaction sequence 13]
1) Ammonia <=> L-Glutamine. ATP + L-Glutamate + Ammonia <=> ADP + Orthophosphate + L-Glutamine (R00253, EC 6.3.1.2). Catalysed by glutamine synthetase: K5O09_07585, glnA (K5O09_08335).
2) L-Glutamine <=> Carbamoyl phosphate. 2 ATP + L-Glutamine + HCO3- + H2O <=> 2 ADP + Orthophosphate + L-Glutamate + Carbamoyl phosphate (R00575, EC 6.3.5.5). Catalysed by carbamoyl-phosphate synthase large subunit: carB (K5O09_10045); carbamoyl-phosphate synthase small subunit: carA (K5O09_10050).
3) Carbamoyl phosphate <=> L-Citrulline. Carbamoyl phosphate + L-Ornithine <=> Orthophosphate + L-Citrulline (R01398, EC 2.1.3.3). Catalysed by ornithine carbamoyltransferase: argF (K5O09_11145).
4) L-Citrulline <=> N-(L-Arginino)succinate. ATP + L-Citrulline + L-Aspartate <=> AMP + Diphosphate + N-(L-Arginino)succinate (R01954, EC 6.3.4.5). Catalysed by argininosuccinate synthase: K5O09_11135.
5) N-(L-Arginino)succinate <=> L-Arginine. N-(L-Arginino)succinate <=> Fumarate + L-Arginine (R01086, EC 4.3.2.1). Catalysed by argininosuccinate lyase: argH (K5O09_11130).
6) L-Arginine <=> CO2 + Ammonia. L-Arginine + 2 H2O <=> L-Ornithine + CO2 + 2 Ammonia (R13308, EC 3.5.3.27). Catalysed by arginine dihydrolase: K5O09_03000.

[Reaction sequence 14]
1) L-Glutamate <=> N-Acetyl-L-glutamate. Acetyl-CoA + L-Glutamate <=> CoA + N-Acetyl-L-glutamate (R00259, EC 2.3.1.1). Catalysed by amino-acid N-acetyltransferase: K5O09_15225; glutamate N-acetyltransferase / amino-acid N-acetyltransferase: argJ (K5O09_11160).
2) N-Acetyl-L-glutamate <=> N-Acetyl-L-glutamate 5-phosphate. ATP + N-Acetyl-L-glutamate <=> ADP + N-Acetyl-L-glutamate 5-phosphate (R02649, EC 2.7.2.8). Catalysed by acetylglutamate kinase: argB (K5O09_11155).
3) N-Acetyl-L-glutamate 5-phosphate <=> N-Acetyl-L-glutamate 5-semialdehyde. N-Acetyl-L-glutamate 5-semialdehyde + Orthophosphate + NADP+ <=> N-Acetyl-L-glutamate 5-phosphate + NADPH + H+ (R03443, EC 1.2.1.38). Catalysed by N-acetyl-gamma-glutamyl-phosphate reductase: argC (K5O09_11165).
4) N-Acetyl-L-glutamate 5-semialdehyde <=> N-Acetylornithine. N-Acetylornithine + 2-Oxoglutarate <=> N-Acetyl-L-glutamate 5-semialdehyde + L-Glutamate (R02283, EC 2.6.1.11). Catalysed by acetylornithine/N-succinyldiaminopimelate aminotransferase: K5O09_11150.
5) N-Acetylornithine <=> L-Ornithine. N-Acetylornithine + L-Glutamate <=> L-Ornithine + N-Acetyl-L-glutamate (R02282, EC 2.3.1.35). Catalysed by glutamate N-acetyltransferase / amino-acid N-acetyltransferase: argJ.

[Reaction sequence 15]
1) IMP <=> Xanthosine 5'-phosphate. IMP + NAD+ + H2O <=> Xanthosine 5'-phosphate + NADH + H+ (R01130, EC 1.1.1.205). Catalysed by IMP dehydrogenase: K5O09_14605, guaB (K5O09_14625).
2) Xanthosine 5'-phosphate <=> GMP. ATP + Xanthosine 5'-phosphate + Ammonia <=> AMP + Diphosphate + GMP (R01230, EC 6.3.5.2). Catalysed by GMP synthase (glutamine-hydrolysing): guaA (K5O09_14530). Alternatively: ATP + Xanthosine 5'-phosphate + L-Glutamine + H2O <=> AMP + Diphosphate + GMP + L-Glutamate (R01231, EC 6.3.5.2). Catalysed by GMP synthase (glutamine-hydrolysing): guaA.
3) GMP <=> GDP. ATP + GMP <=> ADP + GDP (R00332, EC 2.7.4.8). Catalysed by guanylate kinase: gmk (K5O09_10030).
4) GDP <=> GTP. ATP + GDP <=> ADP + GTP (R00330, EC 2.7.4.6). Catalysed by nucleoside-diphosphate kinase: ndk.

[Reaction sequence 16]
1) UMP <=> UDP. ATP + UMP <=> ADP + UDP (R00158, EC 2.7.4.22). Catalysed by uridylate kinase: pyrH (K5O09_11915).
2) UDP <=> UTP. ATP + UDP <=> ADP + UTP (R00156, EC 2.7.4.6). Catalysed by nucleoside-diphosphate kinase: ndk.
3) UTP <=> CTP. ATP + UTP + Ammonia <=> ADP + Orthophosphate + CTP (R00571, EC 6.3.4.2). Catalysed by CTP synthase: K5O09_11040. Alternatively: ATP + UTP + L-Glutamine + H2O <=> ADP + Orthophosphate + CTP + L-Glutamate (R00573, EC 6.3.4.2). Catalysed by CTP synthase: K5O09_11040.
4) CTP <=> CDP. ATP + CDP <=> ADP + CTP (R00570, EC 2.7.4.6). Catalysed by nucleoside-diphosphate kinase: ndk.

[Reaction sequence 17]
1) L-Aspartate <=> Iminoaspartate. L-Aspartate + Oxygen <=> Iminoaspartate + Hydrogen peroxide (R00481, EC 1.4.3.16). Catalysed by L-aspartate oxidase: K5O09_02325.
2) Iminoaspartate <=> Quinolinate. Quinolinate + 2 H2O + Orthophosphate <=> Iminoaspartate + Glycerone phosphate (R04292, EC 2.5.1.72). Catalysed by quinolinate synthase: nadA (K5O09_08455).
3) Quinolinate <=> Nicotinate D-ribonucleotide. Nicotinate D-ribonucleotide + Diphosphate + CO2 <=> Quinolinate + 5-Phospho-alpha-D-ribose 1-diphosphate (R03348, EC 2.4.2.19). Catalysed by nicotinate-nucleotide pyrophosphorylase (carboxylating): nadC (K5O09_02330).
4) Nicotinate D-ribonucleotide <=> Deamino-NAD+. ATP + Nicotinate D-ribonucleotide <=> Diphosphate + Deamino-NAD+ (R03005, EC 2.7.7.18). Catalysed by nicotinate-nucleotide adenylyltransferase: nadD (K5O09_05800).
5) Deamino-NAD+ <=> NAD+. ATP + Deamino-NAD+ + L-Glutamine + H2O <=> AMP + Diphosphate + NAD+ + L-Glutamate (R00257, EC 6.3.5.1). Catalysed by NAD+ synthase (glutamine-hydrolysing): K5O09_07580.

[Reaction sequence 18]
1) L-Valine <=> 3-Methyl-2-oxobutanoic acid. Reaction R01214 (K5O09_05255, K5O09_09550, K5O09_10380), as in step 5 of reaction sequence 4.
2) 3-Methyl-2-oxobutanoic acid <=> 2-Dehydropantoate. 5,10-Methylenetetrahydrofolate + 3-Methyl-2-oxobutanoic acid + H2O <=> Tetrahydrofolate + 2-Dehydropantoate (R01226, EC 2.1.2.11). Catalysed by 3-methyl-2-oxobutanoate hydroxymethyltransferase: panB (K5O09_07575).
3) 2-Dehydropantoate <=> (R)-Pantoate. (R)-Pantoate + NADP+ <=> 2-Dehydropantoate + NADPH + H+ (R02472, EC 1.1.1.169). Catalysed by 2-dehydropantoate 2-reductase: K5O09_12330.
4) New starting compound: L-Aspartate <=> beta-Alanine. L-Aspartate <=> beta-Alanine + CO2 (R00489, EC 4.1.1.11). Catalysed by aspartate 1-decarboxylase: K5O09_02320.
5) (R)-Pantoate + beta-Alanine <=> Pantothenate. ATP + (R)-Pantoate + beta-Alanine <=> AMP + Diphosphate + Pantothenate (R02473, EC 6.3.2.1). Catalysed by pantoate--beta-alanine ligase: panC (K5O09_02315).

[Reaction sequence 19]
1) Pantothenate <=> D-4'-Phosphopantothenate. ATP + Pantothenate <=> ADP + D-4'-Phosphopantothenate (R03018, EC 2.7.1.33). Catalysed by type I pantothenate kinase: coaA (K5O09_14720).
2) D-4'-Phosphopantothenate <=> (R)-4'-Phosphopantothenoyl-L-cysteine. CTP + D-4'-Phosphopantothenate + L-Cysteine <=> CMP + Diphosphate + (R)-4'-Phosphopantothenoyl-L-cysteine (R04231, EC 6.3.2.5). Catalysed by phosphopantothenoylcysteine decarboxylase / phosphopantothenate---cysteine ligase: coaBC (K5O09_10020).
3) (R)-4'-Phosphopantothenoyl-L-cysteine <=> Pantetheine 4'-phosphate. (R)-4'-Phosphopantothenoyl-L-cysteine <=> Pantetheine 4'-phosphate + CO2 (R03269, EC 4.1.1.36). Catalysed by phosphopantothenoylcysteine decarboxylase / phosphopantothenate---cysteine ligase: coaBC.
4) Pantetheine 4'-phosphate <=> Dephospho-CoA. ATP + Pantetheine 4'-phosphate <=> Diphosphate + Dephospho-CoA (R03035, EC 2.7.7.3). Catalysed by pantetheine-phosphate adenylyltransferase: coaD (K5O09_05700).
5) Dephospho-CoA <=> CoA. ATP + Dephospho-CoA <=> ADP + CoA (R00130, EC 2.7.1.24). Catalysed by dephospho-CoA kinase: coaE (K5O09_09200).

[Reaction sequence 20]
1) IMP <=> N6-(1,2-Dicarboxyethyl)-AMP. GTP + IMP + L-Aspartate <=> GDP + Orthophosphate + N6-(1,2-Dicarboxyethyl)-AMP (R01135, EC 6.3.4.4). Catalysed by adenylosuccinate synthase: K5O09_16100.
2) N6-(1,2-Dicarboxyethyl)-AMP <=> AMP. N6-(1,2-Dicarboxyethyl)-AMP <=> Fumarate + AMP (R01083, EC 4.3.2.2). Catalysed by adenylosuccinate lyase: purB.
3) AMP <=> ADP. ATP + AMP <=> 2 ADP (R00127, EC 2.7.4.3). Catalysed by adenylate kinase: K5O09_14820.
4) ADP <=> ATP. ATP + NDP <=> ADP + Nucleoside triphosphate (R00331, EC 2.7.4.6). Catalysed by nucleoside-diphosphate kinase: ndk.

[Reaction sequence 21]
1) alpha-D-Glucose <=> alpha-D-Glucose 6-phosphate. Reaction R01786 (K5O09_08545), as in step 1 of reaction sequence 5. Alternatively: Reaction R02189 (K5O09_07550, K5O09_14770), as in step 1 of reaction sequence 5.
2) alpha-D-Glucose 6-phosphate <=> D-Glucose 1-phosphate. D-Glucose 1-phosphate <=> alpha-D-Glucose 6-phosphate (R00959, EC 5.4.2.2). Catalysed by phosphoglucomutase: pgm (K5O09_00930).
3) D-Glucose 1-phosphate <=> UDP-glucose. UTP + D-Glucose 1-phosphate <=> Diphosphate + UDP-glucose (R00289, EC 2.7.7.9). Catalysed by UTP--glucose-1-phosphate uridylyltransferase: K5O09_18020.

[Reaction sequence 22]
1) Glycine + Lipoylprotein <=> [Protein]-S8-aminomethyldihydrolipoyllysine + CO2 (R03425, EC 1.4.4.2). Catalysed by glycine cleavage system P protein (glycine dehydrogenase): gcvP (K5O09_00325).
2) [Protein]-S8-aminomethyldihydrolipoyllysine + Tetrahydrofolate <=> Dihydrolipoylprotein + 5,10-Methylenetetrahydrofolate + Ammonia (R04125, EC 2.1.2.10). Catalysed by glycine cleavage system T protein (aminomethyltransferase): gcvT (K5O09_00330).
3) Dihydrolipoylprotein <=> Lipoylprotein. Dihydrolipoylprotein + NAD+ <=> Lipoylprotein + NADH + H+ (R03815, EC 1.8.1.4). Catalysed by dihydrolipoyl dehydrogenase: lpdA.
4) From the substrate of step 2: Glycine + Tetrahydrofolate <=> Ammonia + 5,10-Methylenetetrahydrofolate. Glycine + Tetrahydrofolate + NAD+ <=> 5,10-Methylenetetrahydrofolate + Ammonia + CO2 + NADH + H+ (R01221, EC 1.4.1.27). Catalysed by glycine cleavage system P protein (glycine dehydrogenase): gcvP; dihydrolipoyl dehydrogenase: lpdA; glycine cleavage system T protein (aminomethyltransferase): gcvT; glycine cleavage system H protein: gcvH (K5O09_00335).

[Reaction sequence 23]
1) 3-Methyl-2-oxobutanoic acid + Acetyl-CoA <=> alpha-Isopropylmalate. alpha-Isopropylmalate + CoA <=> Acetyl-CoA + 3-Methyl-2-oxobutanoic acid + H2O (R01213, EC 2.3.3.13). Catalysed by 2-isopropylmalate synthase: cimA (K5O09_05260), leuA (K5O09_12225).
2) alpha-Isopropylmalate => (2R,3S)-3-Isopropylmalate. alpha-Isopropylmalate <=> 2-Isopropylmaleate + H2O (R03968, EC 4.2.1.33). Catalysed by 3-isopropylmalate/(R)-2-methylmalate dehydratase large subunit: leuC (K5O09_05560); 3-isopropylmalate/(R)-2-methylmalate dehydratase small subunit: leuD (K5O09_05565). Then: (2R,3S)-3-Isopropylmalate <=> 2-Isopropylmaleate + H2O (R04001, EC 4.2.1.33). Catalysed by 3-isopropylmalate/(R)-2-methylmalate dehydratase large subunit: leuC; 3-isopropylmalate/(R)-2-methylmalate dehydratase small subunit: leuD.
3) (2R,3S)-3-Isopropylmalate <=> 4-Methyl-2-oxopentanoate. (2R,3S)-3-Isopropylmalate + NAD+ <=> (2S)-2-Isopropyl-3-oxosuccinate + NADH + H+ (R04426, EC 1.1.1.85). Catalysed by 3-isopropylmalate dehydrogenase: K5O09_05250. Then: 4-Methyl-2-oxopentanoate + CO2 <=> (2S)-2-Isopropyl-3-oxosuccinate (R01652). Non-enzymatic.

[Reaction sequence 24]
1) D-Glucose 1-phosphate <=> dTDP-glucose. dTTP + D-Glucose 1-phosphate <=> Diphosphate + dTDP-glucose (R02328, EC 2.7.7.24). Catalysed by glucose-1-phosphate thymidylyltransferase: rfbA (K5O09_13220).
2) dTDP-glucose <=> dTDP-4-oxo-6-deoxy-D-glucose. dTDP-glucose <=> dTDP-4-oxo-6-deoxy-D-glucose + H2O (R06513, EC 4.2.1.46). Catalysed by dTDP-glucose 4,6-dehydratase: rfbB (K5O09_13370).
3) dTDP-4-oxo-6-deoxy-D-glucose <=> dTDP-4-dehydro-beta-L-rhamnose (R06514, EC 5.1.3.13). Catalysed by dTDP-4-dehydrorhamnose 3,5-epimerase: rfbC (K5O09_03890), K5O09_13260.
4) dTDP-4-dehydro-beta-L-rhamnose <=> dTDP-L-rhamnose. dTDP-L-rhamnose + NADP+ <=> dTDP-4-dehydro-beta-L-rhamnose + NADPH + H+ (R02777, EC 1.1.1.133). Catalysed by dTDP-4-dehydrorhamnose reductase: rfbD (K5O09_13255).

[Reaction sequence 25]
1) 3-Phospho-D-glycerate <=> 3-Phosphonooxypyruvate. 3-Phospho-D-glycerate + NAD+ <=> 3-Phosphonooxypyruvate + NADH + H+ (R01513, EC 1.1.1.95). Catalysed by D-3-phosphoglycerate dehydrogenase / 2-oxoglutarate reductase: serA (K5O09_11465).
2) 3-Phosphonooxypyruvate <=> O-Phospho-L-serine. O-Phospho-L-serine + 2-Oxoglutarate <=> 3-Phosphonooxypyruvate + L-Glutamate (R04173, EC 2.6.1.52). Catalysed by phosphoserine aminotransferase: serC (K5O09_02960).
3) O-Phospho-L-serine <=> L-Serine. O-Phospho-L-serine + H2O <=> L-Serine + Orthophosphate (R00582, EC 3.1.3.3). Catalysed by phosphoserine phosphatase: serB (K5O09_10885).

[Reaction sequence 26]
1) Dimethylallyl diphosphate + Isopentenyl diphosphate <=> Geranyl diphosphate. Dimethylallyl diphosphate + Isopentenyl diphosphate <=> Diphosphate + Geranyl diphosphate (R01658, EC 2.5.1.1). Catalysed by geranylgeranyl diphosphate synthase, type I: K5O09_08585.
2) Geranyl diphosphate + Isopentenyl diphosphate <=> trans,trans-Farnesyl diphosphate. Geranyl diphosphate + Isopentenyl diphosphate <=> Diphosphate + trans,trans-Farnesyl diphosphate (R02003, EC 2.5.1.10). Catalysed by geranylgeranyl diphosphate synthase, type I: K5O09_08585.
3) trans,trans-Farnesyl diphosphate + Isopentenyl diphosphate <=> Geranylgeranyl diphosphate. trans,trans-Farnesyl diphosphate + Isopentenyl diphosphate <=> Diphosphate + Geranylgeranyl diphosphate (R02061, EC 2.5.1.29). Catalysed by geranylgeranyl diphosphate synthase, type I: K5O09_08585.

[Reaction sequence 27]
1) L-Glutamate <=> L-Glutamyl 5-phosphate. ATP + L-Glutamate <=> ADP + L-Glutamyl 5-phosphate (R00239, EC 2.7.2.11). Catalysed by glutamate 5-kinase: proB (K5O09_05785).
2) L-Glutamyl 5-phosphate <=> L-Glutamate 5-semialdehyde. L-Glutamate 5-semialdehyde + Orthophosphate + NADP+ <=> L-Glutamyl 5-phosphate + NADPH + H+ (R03313, EC 1.2.1.41). Catalysed by glutamate-5-semialdehyde dehydrogenase: K5O09_05790.
3) L-Glutamate 5-semialdehyde <=> (S)-1-Pyrroline-5-carboxylate. L-Glutamate 5-semialdehyde <=> (S)-1-Pyrroline-5-carboxylate + H2O (R03314). Non-enzymatic.
4) (S)-1-Pyrroline-5-carboxylate <=> L-Proline. L-Proline + NADP+ <=> (S)-1-Pyrroline-5-carboxylate + NADPH + H+ (R01251, EC 1.5.1.2). Catalysed by pyrroline-5-carboxylate reductase: proC (K5O09_01665).

[Reaction sequence 28]
1) D-Fructose 6-phosphate <=> D-Mannose 6-phosphate. D-Mannose 6-phosphate <=> D-Fructose 6-phosphate (R00772, EC 5.3.1.8). Catalysed by mannose-6-phosphate isomerase: manA (K5O09_03530), manA (K5O09_13185), K5O09_18105.
2) D-Mannose 6-phosphate <=> D-Mannose 1-phosphate (R01818, EC 5.4.2.8). Catalysed by phosphomannomutase: K5O09_04505, K5O09_13135.
3) D-Mannose 1-phosphate <=> GDP-mannose. GTP + D-Mannose 1-phosphate <=> Diphosphate + GDP-mannose (R00885, EC 2.7.7.13). Catalysed by mannose-1-phosphate guanylyltransferase: K5O09_04440.

[Reaction sequence 29]
1) L-Serine <=> O-Acetyl-L-serine. L-Serine + Acetyl-CoA <=> O-Acetyl-L-serine + CoA (R00586, EC 2.3.1.30). Catalysed by serine O-acetyltransferase: cysE (K5O09_06520).
2) O-Acetyl-L-serine + Hydrogen sulfide <=> L-Cysteine. O-Acetyl-L-serine + Hydrogen sulfide <=> L-Cysteine + Acetate (R00897, EC 2.5.1.47). Catalysed by cysteine synthase: cysK (K5O09_06525).

[Reaction sequence 30]
1) alpha-D-Galactose <=> alpha-D-Galactose 1-phosphate. ATP + alpha-D-Galactose <=> ADP + alpha-D-Galactose 1-phosphate (R01092, EC 2.7.1.6). Catalysed by galactokinase: galK (K5O09_14295).
2) alpha-D-Galactose 1-phosphate <=> UDP-alpha-D-galactose. UDP-glucose + alpha-D-Galactose 1-phosphate <=> D-Glucose 1-phosphate + UDP-alpha-D-galactose (R00955, EC 2.7.7.12). Catalysed by UDPglucose--hexose-1-phosphate uridylyltransferase: galT (K5O09_14290).

[Reaction sequence 31]
1) Acetyl-CoA <=> Acetyl phosphate. Acetyl-CoA + Orthophosphate <=> CoA + Acetyl phosphate (R00230, EC 2.3.1.8). Catalysed by phosphate acetyltransferase: pta (K5O09_14570).
2) Acetyl phosphate <=> Acetate. ATP + Acetate <=> ADP + Acetyl phosphate (R00315, EC 2.7.2.1). Catalysed by acetate kinase: K5O09_14575.

[Reaction sequence 32]
1) L-Proline <=> (S)-1-Pyrroline-5-carboxylate. L-Proline + Quinone <=> (S)-1-Pyrroline-5-carboxylate + Hydroquinone (R01253, EC 1.5.5.2). Catalysed by RHH-type transcriptional regulator, proline utilization regulon repressor / proline dehydrogenase / delta 1-pyrroline-5-carboxylate dehydrogenase: K5O09_13480.
2) (S)-1-Pyrroline-5-carboxylate <=> L-Glutamate 5-semialdehyde. L-Glutamate 5-semialdehyde <=> (S)-1-Pyrroline-5-carboxylate + H2O (R03314). Non-enzymatic.
3) L-Glutamate 5-semialdehyde <=> L-Glutamate. L-Glutamate 5-semialdehyde + NADP+ + H2O <=> L-Glutamate + NADPH + H+ (R13148, EC 1.2.1.88). Catalysed by RHH-type transcriptional regulator, proline utilization regulon repressor / proline dehydrogenase / delta 1-pyrroline-5-carboxylate dehydrogenase: K5O09_13480.

[Reaction sequence 33]
1) UDP-glucose <=> UDP-alpha-D-galactose (R00291, EC 5.1.3.2). Catalysed by UDP-glucose 4-epimerase: galE (K5O09_15720).
2) UDP-alpha-D-galactose <=> UDP-alpha-D-galactofuranose (R00505, EC 5.4.99.9). Catalysed by UDP-galactopyranose mutase: glf (K5O09_15395).

[Reaction sequence 34 (genes listed for only part of it)]
1) L-Glutamate <=> L-Glutamyl-tRNA(Glu). tRNA(Glu) + L-Glutamate + ATP <=> L-Glutamyl-tRNA(Glu) + Diphosphate + AMP (R05578, EC 6.1.1.17). Catalysed by glutamyl-tRNA synthetase: gltX (K5O09_05460).
2) L-Glutamyl-tRNA(Glu) <=> (S)-4-Amino-5-oxopentanoate. L-Glutamyl-tRNA(Glu) + NADPH + H+ <=> (S)-4-Amino-5-oxopentanoate + tRNA(Glu) + NADP+ (R04109, EC 1.2.1.70). Catalysed by glutamyl-tRNA reductase: K5O09_17870.
3) (S)-4-Amino-5-oxopentanoate <=> 5-Aminolevulinate. 5-Aminolevulinate <=> (S)-4-Amino-5-oxopentanoate (R02272, EC 5.4.3.8). Catalysed by glutamate-1-semialdehyde 2,1-aminomutase: hemL (K5O09_17900).
4) 5-Aminolevulinate <=> Porphobilinogen. 2 5-Aminolevulinate <=> Porphobilinogen + 2 H2O (R00036, EC 4.2.1.24). Catalysed by porphobilinogen synthase: hemB (K5O09_17895).
5) Porphobilinogen <=> Hydroxymethylbilane. 4 Porphobilinogen + H2O <=> Hydroxymethylbilane + 4 Ammonia (R00084, EC 2.5.1.61). Catalysed by hydroxymethylbilane synthase: hemC (K5O09_17885).
6) Hydroxymethylbilane <=> Uroporphyrinogen III. Hydroxymethylbilane <=> Uroporphyrinogen III + H2O (R03165, EC 4.2.1.75). Catalysed by uroporphyrinogen III methyltransferase / synthase: K5O09_17890.
7) Uroporphyrinogen III <=> Coproporphyrinogen III. Uroporphyrinogen III <=> Coproporphyrinogen III + 4 CO2 (R03197, EC 4.1.1.37). Catalysed by uroporphyrinogen decarboxylase: hemE (K5O09_17875).
8) Coproporphyrinogen III <=> Protoporphyrinogen IX. Reaction R03220 or R06895. No gene is listed for this step.
9) Protoporphyrinogen IX <=> Protoporphyrin. Protoporphyrinogen IX + 3 Quinone <=> Protoporphyrin + 3 Hydroquinone (R09489, EC 1.3.5.3). Catalysed by menaquinone-dependent protoporphyrinogen oxidase: K5O09_08350, K5O09_13550.
10) Protoporphyrin <=> Heme. Protoporphyrin + Fe2+ <=> Heme + 2 H+ (R00310, EC 4.98.1.1). Catalysed by protoporphyrin/coproporphyrin ferrochelatase: K5O09_13520.

[Reaction sequence 35 (genes listed for only part of it)]
1) GTP <=> 2,5-Diamino-6-(5-phospho-D-ribosylamino)pyrimidin-4(3H)-one. GTP + 4 H2O <=> Formate + 2,5-Diamino-6-(5-phospho-D-ribosylamino)pyrimidin-4(3H)-one + 2 Orthophosphate (R00425, EC 3.5.4.25). Catalysed by 3,4-dihydroxy 2-butanone 4-phosphate synthase / GTP cyclohydrolase II: ribB (K5O09_09975).
2) 2,5-Diamino-6-(5-phospho-D-ribosylamino)pyrimidin-4(3H)-one <=> 5-Amino-6-(5'-phosphoribosylamino)uracil. 2,5-Diamino-6-(5-phospho-D-ribosylamino)pyrimidin-4(3H)-one + H2O <=> 5-Amino-6-(5'-phosphoribosylamino)uracil + Ammonia (R03459, EC 3.5.4.26). Catalysed by diaminohydroxyphosphoribosylaminopyrimidine deaminase / 5-amino-6-(5-phosphoribosylamino)uracil reductase: ribD (K5O09_09985).
3) 5-Amino-6-(5'-phosphoribosylamino)uracil <=> 5-Amino-6-(5'-phospho-D-ribitylamino)uracil. 5-Amino-6-(5'-phospho-D-ribitylamino)uracil + NADP+ <=> 5-Amino-6-(5'-phosphoribosylamino)uracil + NADPH + H+ (R03458, EC 1.1.1.193). Catalysed by diaminohydroxyphosphoribosylaminopyrimidine deaminase / 5-amino-6-(5-phosphoribosylamino)uracil reductase: ribD.
4) 5-Amino-6-(5'-phospho-D-ribitylamino)uracil <=> 5-Amino-6-(1-D-ribitylamino)uracil. Reaction R07280. No gene is listed for this step.
5) New starting compound: D-Ribulose 5-phosphate <=> L-3,4-Dihydroxybutan-2-one 4-phosphate. D-Ribulose 5-phosphate <=> L-3,4-Dihydroxybutan-2-one 4-phosphate + Formate (R07281, EC 4.1.99.12). Catalysed by 3,4-dihydroxy 2-butanone 4-phosphate synthase / GTP cyclohydrolase II: ribB.
6) 5-Amino-6-(1-D-ribitylamino)uracil + L-3,4-Dihydroxybutan-2-one 4-phosphate <=> 6,7-Dimethyl-8-(D-ribityl)lumazine. 5-Amino-6-(1-D-ribitylamino)uracil + L-3,4-Dihydroxybutan-2-one 4-phosphate <=> 6,7-Dimethyl-8-(D-ribityl)lumazine + 2 H2O + Orthophosphate (R04457, EC 2.5.1.78). Catalysed by 6,7-dimethyl-8-ribityllumazine synthase: ribH (K5O09_09970).
7) 6,7-Dimethyl-8-(D-ribityl)lumazine <=> Riboflavin. 2 6,7-Dimethyl-8-(D-ribityl)lumazine <=> Riboflavin + 5-Amino-6-(1-D-ribitylamino)uracil (R00066, EC 2.5.1.9). Catalysed by riboflavin synthase: K5O09_09980.
8) Riboflavin <=> FMN. ATP + Riboflavin <=> ADP + FMN (R00549, EC 2.7.1.26). Catalysed by riboflavin kinase / FMN adenylyltransferase: K5O09_11800.
9) FMN <=> FAD. ATP + FMN <=> Diphosphate + FAD (R00161, EC 2.7.7.2). Catalysed by riboflavin kinase / FMN adenylyltransferase: K5O09_11800.

[Reaction sequence 36 (genes listed for only part of it)]
1) Acetyl-CoA <=> Pyruvate. Reaction R01196 or R10866. No gene is listed for this step.
2) Pyruvate <=> Phosphoenolpyruvate. ATP + Pyruvate + Orthophosphate <=> AMP + Phosphoenolpyruvate + Diphosphate (R00206, EC 2.7.9.1). Catalysed by pyruvate, orthophosphate dikinase: ppdK (K5O09_12315).
3) Phosphoenolpyruvate <=> Oxaloacetate. Orthophosphate + Oxaloacetate <=> H2O + Phosphoenolpyruvate + CO2 (R00345, EC 4.1.1.31). Catalysed by phosphoenolpyruvate carboxylase: K5O09_15085.
4) Oxaloacetate <=> (S)-Malate. Reaction R00342. No gene is listed for this step.
5) (S)-Malate <=> Fumarate. Reaction R01082 (K5O09_04170), as in step 9 of reaction sequence 3.
6) Fumarate <=> Succinate. Reaction R02164 (sdhA, K5O09_04420, sdhC, K5O09_04430), as in step 8 of reaction sequence 3.
7) Succinate <=> Succinyl-CoA. Reaction R00405 (sucD, sucC), as in step 7 of reaction sequence 3.
8) Succinyl-CoA <=> 2-Oxoglutarate. Reaction R01197. No gene is listed for this step.
9) 2-Oxoglutarate <=> Isocitrate. Reaction R00267 (K5O09_14355), as in step 3 of reaction sequence 3.
10) Isocitrate <=> cis-Aconitate. Reaction R01900 (K5O09_08720), as in step 2 of reaction sequence 3.
11) cis-Aconitate <=> Citrate. Reaction R01325 (K5O09_08720), as in step 2 of reaction sequence 3.
12) Citrate <=> (3S)-Citryl-CoA. Reaction R01322. No gene is listed for this step.
13) (3S)-Citryl-CoA <=> Oxaloacetate + Acetyl-CoA. Reaction R00354. No gene is listed for this step.

[Reaction sequence 37 (genes listed for only part of it)]
1) L-Glutamyl-tRNA(Glu) <=> (S)-4-Amino-5-oxopentanoate. Reaction R04109 (K5O09_17870), as in step 2 of reaction sequence 34.
2) (S)-4-Amino-5-oxopentanoate <=> 5-Aminolevulinate. Reaction R02272 (hemL), as in step 3 of reaction sequence 34.
3) 5-Aminolevulinate <=> Porphobilinogen. Reaction R00036 (hemB), as in step 4 of reaction sequence 34.
4) Porphobilinogen <=> Hydroxymethylbilane. Reaction R00084 (hemC), as in step 5 of reaction sequence 34.
5) Hydroxymethylbilane <=> Uroporphyrinogen III. Reaction R03165 (K5O09_17890), as in step 6 of reaction sequence 34.
6) Uroporphyrinogen III <=> Coproporphyrinogen III. Reaction R03197 (hemE), as in step 7 of reaction sequence 34.
7) Coproporphyrinogen III <=> Coproporphyrin III. Reaction R04178. No gene is listed for this step.
8) Coproporphyrin III <=> Fe-coproporphyrin III. Fe-coproporphyrin III + 2 H+ <=> Coproporphyrin III + Fe2+ (R11329, EC 4.99.1.9). Catalysed by protoporphyrin/coproporphyrin ferrochelatase: K5O09_13520.
9) Fe-coproporphyrin III <=> Heme. Fe-coproporphyrin III + 2 Hydrogen peroxide <=> Heme + 2 CO2 + 4 H2O (R11522, EC 1.3.98.5). Catalysed by hydrogen peroxide-dependent heme synthase: K5O09_13515.

[Reaction sequence 38 (genes listed for only part of it)]
1) Phosphoenolpyruvate + D-Erythrose 4-phosphate <=> 2-Dehydro-3-deoxy-D-arabino-heptonate 7-phosphate. Phosphoenolpyruvate + D-Erythrose 4-phosphate + H2O <=> 2-Dehydro-3-deoxy-D-arabino-heptonate 7-phosphate + Orthophosphate (R01826, EC 2.5.1.54). Catalysed by 3-deoxy-7-phosphoheptulonate synthase: K5O09_08565.
2) 2-Dehydro-3-deoxy-D-arabino-heptonate 7-phosphate <=> 3-Dehydroquinate. 2-Dehydro-3-deoxy-D-arabino-heptonate 7-phosphate <=> 3-Dehydroquinate + Orthophosphate (R03083, EC 4.2.3.4). Catalysed by 3-dehydroquinate synthase: aroB (K5O09_10115).
3) 3-Dehydroquinate <=> 3-Dehydroshikimate. 3-Dehydroquinate <=> 3-Dehydroshikimate + H2O (R03084, EC 4.2.1.10). Catalysed by 3-dehydroquinate dehydratase I: aroD (K5O09_14525).
4) 3-Dehydroshikimate <=> Shikimate. Reaction R02413. No gene is listed for this step.
5) Shikimate <=> Shikimate 3-phosphate. ATP + Shikimate <=> ADP + Shikimate 3-phosphate (R02412, EC 2.7.1.71). Catalysed by shikimate kinase: K5O09_10120.
6) Shikimate 3-phosphate <=> 5-O-(1-Carboxyvinyl)-3-phosphoshikimate. Phosphoenolpyruvate + Shikimate 3-phosphate <=> Orthophosphate + 5-O-(1-Carboxyvinyl)-3-phosphoshikimate (R03460, EC 2.5.1.19). Catalysed by 3-phosphoshikimate 1-carboxyvinyltransferase: aroA (K5O09_12875).
7) 5-O-(1-Carboxyvinyl)-3-phosphoshikimate <=> Chorismate. 5-O-(1-Carboxyvinyl)-3-phosphoshikimate <=> Chorismate + Orthophosphate (R01714, EC 4.2.3.5). Catalysed by chorismate synthase: aroC (K5O09_10125).

[Reaction sequence 39]
1) Chorismate <=> Anthranilate. Chorismate + Ammonia <=> Anthranilate + Pyruvate + H2O (R00985, EC 4.1.3.27). Catalysed by anthranilate synthase component I: K5O09_10490. Alternatively: Chorismate + L-Glutamine <=> Anthranilate + Pyruvate + L-Glutamate (R00986, EC 4.1.3.27). Catalysed by anthranilate synthase component I: K5O09_10490.
2) Anthranilate <=> N-(5-Phospho-D-ribosyl)anthranilate. N-(5-Phospho-D-ribosyl)anthranilate + Diphosphate <=> Anthranilate + 5-Phospho-alpha-D-ribose 1-diphosphate (R01073, EC 2.4.2.18). Catalysed by anthranilate phosphoribosyltransferase: trpD (K5O09_08520).
3) N-(5-Phospho-D-ribosyl)anthranilate <=> 1-(2-Carboxyphenylamino)-1-deoxy-D-ribulose 5-phosphate (R03509, EC 5.3.1.24). Catalysed by phosphoribosyl isomerase A: priA.
4) 1-(2-Carboxyphenylamino)-1-deoxy-D-ribulose 5-phosphate <=> Indoleglycerol phosphate. 1-(2-Carboxyphenylamino)-1-deoxy-D-ribulose 5-phosphate <=> Indoleglycerol phosphate + CO2 + H2O (R03508, EC 4.1.1.48). Catalysed by indole-3-glycerol phosphate synthase: trpC (K5O09_10465).
5) Indoleglycerol phosphate <=> L-Tryptophan. L-Serine + Indoleglycerol phosphate <=> L-Tryptophan + D-Glyceraldehyde 3-phosphate + H2O (R02722, EC 4.2.1.20). Catalysed by tryptophan synthase alpha chain: trpA (K5O09_10455); tryptophan synthase beta chain: trpB (K5O09_10460).

[Reaction sequence 40]
1) L-Glutamine <=> Carbamoyl phosphate. Reaction R00575 (carB, carA), as in step 2 of reaction sequence 13.
2) Carbamoyl phosphate <=> N-Carbamoyl-L-aspartate. Carbamoyl phosphate + L-Aspartate <=> Orthophosphate + N-Carbamoyl-L-aspartate (R01397, EC 2.1.3.2). Catalysed by aspartate carbamoyltransferase catalytic subunit: K5O09_10065.
3) N-Carbamoyl-L-aspartate <=> (S)-Dihydroorotate. (S)-Dihydroorotate + H2O <=> N-Carbamoyl-L-aspartate (R01993, EC 3.5.2.3). Catalysed by dihydroorotase: K5O09_10060, K5O09_12495.
4) (S)-Dihydroorotate <=> Orotate. (S)-Dihydroorotate + Quinone <=> Orotate + Hydroquinone (R01868, EC 1.3.5.2). Catalysed by dihydroorotate dehydrogenase: K5O09_08415.

This pathway is Metabolic pathways - Cellulomonas sp. C5510.
KEGG pathway celc01100
